formaldehyde assimilation III (dihydroxyacetone cycle) in an organism or community that the file does not name
Subsystem of bin.2 (chinnyy/Gapseq_sponge_MAGs), a genome-scale metabolic model of an organism or community that the file does not name. It holds 4 reactions and 1 gene.
The model file names no subsystems; reactions are grouped by the subsystem or pathway that their identifiers have in BiGG, VMH, KEGG or MetaCyc, so a group may be only a fragment of its pathway.

1. D-fructose-1,6-bisphosphate D-glyceraldehyde-3-phosphate-lyase (glycerone-phosphate-forming), EC 4.1.2.13, 4.1.2.7
   D-fructose-1,6-bisphosphate <-> Glycerone-phosphate + Glyceraldehyde3-phosphate  (cytosol)
   Genes: contig_16_1488270_1489250

2. Sedoheptulose 1,7-bisphosphate D-glyceraldehyde-3-phosphate-lyase, EC 4.1.2.13, 4.1.2.7
   Sedoheptulose 1,7-bisphosphate <-> Glycerone-phosphate + D-Erythrose4-phosphate  (cytosol)
   Genes: contig_16_1488270_1489250

3. D-Fructose 1-phosphate D-glyceraldehyde-3-phosphate-lyase, EC 4.1.2.13, 4.1.2.7
   D-fructose-1-phosphate <-> Glycerone-phosphate + D-Glyceraldehyde  (cytosol)
   Genes: contig_16_1488270_1489250

4. beta-D-fructose-1,6-bisphosphate D-glyceraldehyde-3-phosphate-lyase (glycerone-phosphate-forming), EC 4.1.2.13, 4.1.2.7
   1,6-di-O-phosphonato-beta-D-fructofuranose <-> Glycerone-phosphate + Glyceraldehyde3-phosphate  (cytosol)
   Genes: contig_16_1488270_1489250